AGORA2 Helicobacter pylori NQ4161: Transport, periplasmatic
Organism: Helicobacter pylori NQ4161
211 reactions.
Reactions are grouped by the subsystem they have in other AGORA2 strains.

1. 7-Aminoclonazepam diffusion extracellular to periplasm (7A_CZPtex)
   7-Aminoclonazepam [extracellular] <=> 7-Aminoclonazepam [periplasm]

2. 7-Aminoclonazepam transport, reversible, hypothetical reaction, periplasmatic (t7ACZPpp)
   7-Aminoclonazepam [periplasm] <=> 7-Aminoclonazepam [cytoplasm]

3. acetoacetate diffusion extracellular to periplasm (ACACtex)
   Acetoacetate [extracellular] <=> Acetoacetate [periplasm]

4. Acetoacetate Transport via Proton Symport, periplasmatic (ACACt2pp)
   Acetoacetate [periplasm] + H+ [periplasm] <=> Acetoacetate [cytoplasm] + H+ [cytoplasm]

5. acetate diffusion extracellular to periplasm (ACtex)
   Acetate [extracellular] <=> Acetate [periplasm]

6. Acetate Reversible Transport via Proton Symport, periplasmatic (ACt2rpp)
   Acetate [periplasm] + H+ [periplasm] <=> Acetate [cytoplasm] + H+ [cytoplasm]

7. Adenine diffusion extracellular to periplasm (ADEtex)
   Adenine [extracellular] <=> Adenine [periplasm]

8. Adenosylcobalamin diffusion extracellular to periplasm (ADOCBLtex)
   Adenosylcobalamin [extracellular] <=> Adenosylcobalamin [periplasm]

9. Adenosylcobalamin transport via ABC system, periplasmatic (ADOCBLabcpp)
   Adenosylcobalamin [periplasm] + ATP [cytoplasm] + H2O [cytoplasm] => Adenosylcobalamin [cytoplasm] + ADP [cytoplasm] + H+ [cytoplasm] + phosphate [cytoplasm]

10. 2-Oxoglutarate diffusion extracellular to periplasm (AKGtex)
   2-Oxoglutarate [extracellular] <=> 2-Oxoglutarate [periplasm]

11. 2-oxoglutarate reversible transport via symport, periplasmatic (AKGt2rpp)
   2-Oxoglutarate [periplasm] + H+ [periplasm] <=> 2-Oxoglutarate [cytoplasm] + H+ [cytoplasm]

12. L-alanyl-L-aspartate diffusion extracellular to periplasm (ALAASPtex)
   L-alanyl-L-aspartate [extracellular] <=> L-alanyl-L-aspartate [periplasm]

13. L-alanyl-L-aspartate transport via ABC system, periplasmatic (ALAASPabcpp)
   L-alanyl-L-aspartate [periplasm] + ATP [cytoplasm] + H2O [cytoplasm] => ADP [cytoplasm] + L-alanyl-L-aspartate [cytoplasm] + H+ [cytoplasm] + phosphate [cytoplasm]

14. L-alanyl-L-glutamine diffusion extracellular to periplasm (ALAGLNtex)
   L-alanyl-L-glutamine [extracellular] <=> L-alanyl-L-glutamine [periplasm]

15. L-alanyl-L-glutamine transport via ABC system, periplasmatic (ALAGLNabcpp)
   L-alanyl-L-glutamine [periplasm] + ATP [cytoplasm] + H2O [cytoplasm] => ADP [cytoplasm] + L-alanyl-L-glutamine [cytoplasm] + H+ [cytoplasm] + phosphate [cytoplasm]

16. L-alanyl-L-glutamate diffusion extracellular to periplasm (ALAGLUtex)
   L-alanyl-L-glutamate [extracellular] <=> L-alanyl-L-glutamate [periplasm]

17. L-alanyl-L-glutamate transport via ABC system, periplasmatic (ALAGLUabcpp)
   L-alanyl-L-glutamate [periplasm] + ATP [cytoplasm] + H2O [cytoplasm] => ADP [cytoplasm] + L-alanyl-L-glutamate [cytoplasm] + H+ [cytoplasm] + phosphate [cytoplasm]

18. L-alanylglycine diffusion extracellular to periplasm (ALAGLYtex)
   L-alanylglycine [extracellular] <=> L-alanylglycine [periplasm]

19. L-alanylglycine transport via ABC system, periplasmatic (ALAGLYabcpp)
   L-alanylglycine [periplasm] + ATP [cytoplasm] + H2O [cytoplasm] => ADP [cytoplasm] + L-alanylglycine [cytoplasm] + H+ [cytoplasm] + phosphate [cytoplasm]

20. L-alanyl-L-histidine diffusion extracellular to periplasm (ALAHIStex)
   L-alanyl-L-histidine [extracellular] <=> L-alanyl-L-histidine [periplasm]

21. L-alanyl-L-histidine transport via ABC system, periplasmatic (ALAHISabcpp)
   L-alanyl-L-histidine [periplasm] + ATP [cytoplasm] + H2O [cytoplasm] => ADP [cytoplasm] + L-alanyl-L-histidine [cytoplasm] + H+ [cytoplasm] + phosphate [cytoplasm]

22. L-alanyl-L-leucine diffusion extracellular to periplasm (ALALEUtex)
   L-alanyl-L-leucine [extracellular] <=> L-alanyl-L-leucine [periplasm]

23. L-alanyl-L-leucine transport via ABC system, periplasmatic (ALALEUabcpp)
   L-alanyl-L-leucine [periplasm] + ATP [cytoplasm] + H2O [cytoplasm] => ADP [cytoplasm] + L-alanyl-L-leucine [cytoplasm] + H+ [cytoplasm] + phosphate [cytoplasm]

24. L-alanyl-L-threonine diffusion extracellular to periplasm (ALATHRtex)
   L-alanyl-L-threonine [extracellular] <=> L-alanyl-L-threonine [periplasm]

25. L-alanyl-L-threonine transport via ABC system, periplasmatic (ALATHRabcpp)
   L-alanyl-L-threonine [periplasm] + ATP [cytoplasm] + H2O [cytoplasm] => ADP [cytoplasm] + L-alanyl-L-threonine [cytoplasm] + H+ [cytoplasm] + phosphate [cytoplasm]

26. L-alanine diffusion extracellular to periplasm (ALA_Ltex)
   L-alanine [extracellular] <=> L-alanine [periplasm]

27. L-Alanine Reversible Transport via Proton Symport, periplasmatic (ALAt2rpp)
   L-alanine [periplasm] + H+ [periplasm] <=> L-alanine [cytoplasm] + H+ [cytoplasm]

28. 7-Amino Nitrozepam diffusion extracellular to periplasm (ANZPtex)
   7-Amino Nitrozepam [extracellular] <=> 7-Amino Nitrozepam [periplasm]

29. 7-Amino Nitrozepam transport, reversible, hypothetical reaction, periplasmatic (tANZPpp)
   7-Amino Nitrozepam [periplasm] <=> 7-Amino Nitrozepam [cytoplasm]

30. L-arginine diffusion extracellular to periplasm (ARG_Ltex)
   L-arginine [extracellular] <=> L-arginine [periplasm]

31. L arginine transport in via proton symport, periplasmatic (ARGt2pp)
   L-arginine [periplasm] + H+ [periplasm] => L-arginine [cytoplasm] + H+ [cytoplasm]

32. L-asparagine diffusion extracellular to periplasm (ASN_Ltex)
   L-asparagine [extracellular] <=> L-asparagine [periplasm]

33. L-asparagine reversible transport via proton symport, periplasmatic (ASNt2rpp)
   L-asparagine [periplasm] + H+ [periplasm] <=> L-asparagine [cytoplasm] + H+ [cytoplasm]

34. L-aspartate diffusion extracellular to periplasm (ASP_Ltex)
   L-aspartate [extracellular] <=> L-aspartate [periplasm]

35. L-aspartate reversible transport via proton symport, periplasmatic (ASPt2rpp)
   L-aspartate [periplasm] + H+ [periplasm] <=> L-aspartate [cytoplasm] + H+ [cytoplasm]

36. Biotin diffusion extracellular to periplasm (BTNtex)
   Biotin [extracellular] <=> Biotin [periplasm]

37. butyrate diffusion extracellular to periplasm (BUTtex)
   Butyrate [extracellular] <=> Butyrate [periplasm]

38. Butyrate Transport via Proton Symport, Reversible, periplasmatic (BUTt2rpp)
   Butyrate [periplasm] + H+ [periplasm] <=> Butyrate [cytoplasm] + H+ [cytoplasm]

39. Benzamide transport via proton symport, periplasm (BZAMt2rpp)
   Benzamide [periplasm] + H+ [periplasm] <=> Benzamide [cytoplasm] + H+ [cytoplasm]

40. beta-glucuronidase reaction product export Benzoate, periplasmatic (BZtepp)
   benzoate [cytoplasm] => benzoate [periplasm]

41. benzoate diffusion extracellular to periplasm (BZtex)
   benzoate [extracellular] <=> benzoate [periplasm]

42. chenodeoxycholate diffusion extracellular to periplasm (C02528tex)
   chenodeoxycholate [extracellular] <=> chenodeoxycholate [periplasm]

43. calcium(2+) diffusion extracellular to periplasm (CA2tex), EC 3.6.3.8
   calcium(2+) [extracellular] <=> calcium(2+) [periplasm]

44. Calcium transport via proton antiport, irreversible, periplasmatic (CAt4ipp)
   calcium(2+) [periplasm] + H+ [cytoplasm] => calcium(2+) [cytoplasm] + H+ [periplasm]

45. L-cysteinylglycine diffusion extracellular to periplasm (CGLYtex)
   L-cysteinylglycine [extracellular] <=> L-cysteinylglycine [periplasm]

46. L-cysteinylglycine transport via ABC system, periplasmatic (CGLYabcpp)
   ATP [cytoplasm] + L-cysteinylglycine [periplasm] + H2O [cytoplasm] => ADP [cytoplasm] + L-cysteinylglycine [cytoplasm] + H+ [cytoplasm] + phosphate [cytoplasm]

47. Chloramphenicol diffusion extracellular to periplasm (CHLPHNCLtex)
   Chloramphenicol [extracellular] <=> Chloramphenicol [periplasm]

48. Chloramphenicol transport, reversible, hypothetical reaction, periplasmatic (tCAPpp)
   Chloramphenicol [periplasm] <=> Chloramphenicol [cytoplasm]

49. Cholate diffusion extracellular to periplasm (CHOLATEtex)
   Cholate [extracellular] <=> Cholate [periplasm]

50. Chloride diffusion extracellular to periplasm (CLtex)
   Chloride [extracellular] <=> Chloride [periplasm]

51. Major Facilitator(MFS) TCDB:2.A.1.14.6, periplasmatic (r2137pp)
   Chloride [periplasm] <=> Chloride [cytoplasm]

52. carbon dioxide diffusion extracellular to periplasm (CO2tex)
   CO2 [extracellular] <=> CO2 [periplasm]

53. CO2 Transporter via Diffusion, periplasmatic (CO2tpp)
   CO2 [periplasm] <=> CO2 [cytoplasm]

54. Co2+ diffusion extracellular to periplasm (COBALT2tex)
   Co2+ [extracellular] <=> Co2+ [periplasm]

55. cobalt transport in/out via permease (no H+), periplasmatic (COBALTt5pp)
   Co2+ [cytoplasm] <=> Co2+ [periplasm]

56. Cu2+ diffusion extracellular to periplasm (CU2tex)
   Cu2+ [extracellular] <=> Cu2+ [periplasm]

57. Copper transport via ABC system, periplasmatic (Cuabcpp)
   ATP [cytoplasm] + Cu2+ [periplasm] + H2O [cytoplasm] => ADP [cytoplasm] + Cu2+ [cytoplasm] + H+ [cytoplasm] + phosphate [cytoplasm]

58. L-cysteine diffusion extracellular to periplasm (CYS_Ltex)
   L-cysteine [extracellular] <=> L-cysteine [periplasm]

59. L-cysteine reversible transport via proton symport, periplasmatic (CYSt2rpp)
   L-cysteine [periplasm] + H+ [periplasm] <=> L-cysteine [cytoplasm] + H+ [cytoplasm]

60. Clonazepam diffusion extracellular to periplasm (CZPtex)
   Clonazepam [extracellular] <=> Clonazepam [periplasm]

61. Clonazepam transport, reversible, hypothetical reaction, periplasmatic (tCZPpp)
   Clonazepam [periplasm] <=> Clonazepam [cytoplasm]

62. deoxycholic acid diffusion extracellular to periplasm (DCHACtex)
   deoxycholic acid [extracellular] <=> deoxycholic acid [periplasm]

63. glycochenodeoxycholate diffusion extracellular to periplasm (DGCHOLtex)
   glycochenodeoxycholate [extracellular] <=> glycochenodeoxycholate [periplasm]

64. Fe2+ diffusion extracellular to periplasm (FE2tex)
   Fe2+ [extracellular] <=> Fe2+ [periplasm]

65. iron (II) transport via ABC system, periplasmatic (FE2abcpp)
   ATP [cytoplasm] + Fe2+ [periplasm] + H2O [cytoplasm] => ADP [cytoplasm] + Fe2+ [cytoplasm] + H+ [cytoplasm] + phosphate [cytoplasm]

66. Fe3+ diffusion extracellular to periplasm (FE3tex)
   Fe3+ [extracellular] <=> Fe3+ [periplasm]

67. iron (III) transport via ABC system, periplasmatic (FE3abcpp), EC 3.6.3.30
   ATP [cytoplasm] + Fe3+ [periplasm] + H2O [cytoplasm] => ADP [cytoplasm] + Fe3+ [cytoplasm] + H+ [cytoplasm] + phosphate [cytoplasm]

68. Folate diffusion extracellular to periplasm (FOLtex)
   Folate [extracellular] <=> Folate [periplasm]

69. FOLt, periplasmatic (FOLtpp)
   Folate [periplasm] + H+ [periplasm] <=> Folate [cytoplasm] + H+ [cytoplasm]

70. Fumarate diffusion extracellular to periplasm (FUMtex)
   Fumarate [extracellular] <=> Fumarate [periplasm]

71. fumarate reversible transport via symport, periplasmatic (FUMt2rpp)
   Fumarate [periplasm] + H+ [periplasm] <=> Fumarate [cytoplasm] + H+ [cytoplasm]

72. D-Galactose diffusion extracellular to periplasm (GALtex)
   D-Galactose [extracellular] <=> D-Galactose [periplasm]

73. D-Galactose Transport via Proton Symport, periplasmatic (GALt2_2pp)
   D-Galactose [periplasm] + 2 H+ [periplasm] <=> D-Galactose [cytoplasm] + 2 H+ [cytoplasm]

74. Glycocholate diffusion extracellular to periplasm (GCHOLAtex)
   glycocholate [extracellular] <=> glycocholate [periplasm]

75. D-gluconate diffusion extracellular to periplasm (GLCNtex)
   D-gluconate [extracellular] <=> D-gluconate [periplasm]

76. D-gluconate transport via proton symport, reversible, periplasmatic (GLCNt2rpp)
   D-gluconate [periplasm] + H+ [periplasm] <=> D-gluconate [cytoplasm] + H+ [cytoplasm]

77. D-glucose diffusion extracellular to periplasm (GLC_Dtex)
   D-glucose [extracellular] <=> D-glucose [periplasm]

78. D-glucose transport in via proton symport, periplasmatic (GLCt2pp)
   D-glucose [periplasm] + H+ [periplasm] => D-glucose [cytoplasm] + H+ [cytoplasm]

79. L-glutamine diffusion extracellular to periplasm (GLN_Ltex)
   L-glutamine [extracellular] <=> L-glutamine [periplasm]

80. L-glutamine transport via ABC system, periplasmatic (GLNabcpp), EC 3.6.3.21
   ATP [cytoplasm] + L-glutamine [periplasm] + H2O [cytoplasm] => ADP [cytoplasm] + L-glutamine [cytoplasm] + H+ [cytoplasm] + phosphate [cytoplasm]

81. L-glutamate diffusion extracellular to periplasm (GLU_Ltex)
   L-glutamate [extracellular] <=> L-glutamate [periplasm]

82. Na+/glutamate symport (reversible), periplasmatic (GLUt4rpp)
   L-glutamate [periplasm] + Sodium [periplasm] <=> L-glutamate [cytoplasm] + Sodium [cytoplasm]

83. Glycyl-L-asparagine diffusion extracellular to periplasm (GLYASNtex)
   Glycyl-L-asparagine [extracellular] <=> Glycyl-L-asparagine [periplasm]

84. Glycyl-L-asparagine transport via ABC system, periplasmatic (GLYASNabcpp)
   ATP [cytoplasm] + Glycyl-L-asparagine [periplasm] + H2O [cytoplasm] => ADP [cytoplasm] + Glycyl-L-asparagine [cytoplasm] + H+ [cytoplasm] + phosphate [cytoplasm]

85. Glycyl-L-aspartate diffusion extracellular to periplasm (GLYASPtex)
   Glycyl-L-aspartate [extracellular] <=> Glycyl-L-aspartate [periplasm]

86. Glycyl-L-aspartate transport via ABC system, periplasmatic (GLYASPabcpp)
   ATP [cytoplasm] + Glycyl-L-aspartate [periplasm] + H2O [cytoplasm] => ADP [cytoplasm] + Glycyl-L-aspartate [cytoplasm] + H+ [cytoplasm] + phosphate [cytoplasm]

87. glycine betaine diffusion extracellular to periplasm (GLYBtex)
   glycine betaine [extracellular] <=> glycine betaine [periplasm]

88. Glycine betaine transport via ABC system, periplasmatic (GLYBabcpp)
   ATP [cytoplasm] + glycine betaine [periplasm] + H2O [cytoplasm] => ADP [cytoplasm] + glycine betaine [cytoplasm] + H+ [cytoplasm] + phosphate [cytoplasm]

89. Gly-Cys diffusion extracellular to periplasm (GLYCYStex)
   Gly-Cys [extracellular] <=> Gly-Cys [periplasm]

90. Gly-Cys ABC transporter, periplasmatic (GLYCYSabcpp)
   ATP [cytoplasm] + Gly-Cys [periplasm] + H2O [cytoplasm] => ADP [cytoplasm] + Gly-Cys [cytoplasm] + H+ [cytoplasm] + phosphate [cytoplasm]

91. Glycerol diffusion extracellular to periplasm (GLYCtex)
   Glycerol [extracellular] <=> Glycerol [periplasm]

92. Glycerol Transport via Channel, periplasmatic (GLYCtpp)
   Glycerol [cytoplasm] <=> Glycerol [periplasm]

93. Glycyl-L-glutamine diffusion extracellular to periplasm (GLYGLNtex)
   Glycyl-L-glutamine [extracellular] <=> Glycyl-L-glutamine [periplasm]

94. Glycyl-L-glutamine transport via ABC system, periplasmatic (GLYGLNabcpp)
   ATP [cytoplasm] + Glycyl-L-glutamine [periplasm] + H2O [cytoplasm] => ADP [cytoplasm] + Glycyl-L-glutamine [cytoplasm] + H+ [cytoplasm] + phosphate [cytoplasm]

95. Glycyl-L-glutamate diffusion extracellular to periplasm (GLYGLUtex)
   Glycyl-L-glutamate [extracellular] <=> Glycyl-L-glutamate [periplasm]

96. Glycyl-L-glutamate transport via ABC system, periplasmatic (GLYGLUabcpp)
   ATP [cytoplasm] + Glycyl-L-glutamate [periplasm] + H2O [cytoplasm] => ADP [cytoplasm] + Glycyl-L-glutamate [cytoplasm] + H+ [cytoplasm] + phosphate [cytoplasm]

97. Glycylleucine diffusion extracellular to periplasm (GLYLEUtex)
   Glycylleucine [extracellular] <=> Glycylleucine [periplasm]

98. Transport of Glycylleucine by the Apical Pept1 Amino Acid Transporters, periplasmatic (GLYLEUPEPT1tcpp)
   Glycylleucine [periplasm] + H+ [periplasm] => Glycylleucine [cytoplasm] + H+ [cytoplasm]

99. Glycyl-L-methionine diffusion extracellular to periplasm (GLYMETtex)
   Glycyl-L-methionine [extracellular] <=> Glycyl-L-methionine [periplasm]

100. Glycyl-L-methionine transport via ABC system, periplasmatic (GLYMETabcpp)
   ATP [cytoplasm] + Glycyl-L-methionine [periplasm] + H2O [cytoplasm] => ADP [cytoplasm] + Glycyl-L-methionine [cytoplasm] + H+ [cytoplasm] + phosphate [cytoplasm]

101. Glycylphenylalanine diffusion extracellular to periplasm (GLYPHEtex)
   Glycylphenylalanine [extracellular] <=> Glycylphenylalanine [periplasm]

102. Glycyl-L-phenylalanine transport via ABC system, periplasmatic (GLYPHEabcpp)
   ATP [cytoplasm] + Glycylphenylalanine [periplasm] + H2O [cytoplasm] => ADP [cytoplasm] + Glycylphenylalanine [cytoplasm] + H+ [cytoplasm] + phosphate [cytoplasm]

103. Glycylproline diffusion extracellular to periplasm (GLYPROtex)
   Glycylproline [extracellular] <=> Glycylproline [periplasm]

104. Glycyl-L-proline transport via ABC system, periplasmatic (GLYPROabcpp)
   ATP [cytoplasm] + Glycylproline [periplasm] + H2O [cytoplasm] => ADP [cytoplasm] + Glycylproline [cytoplasm] + H+ [cytoplasm] + phosphate [cytoplasm]

105. Glycyl-L-tyrosine diffusion extracellular to periplasm (GLYTYRtex)
   Glycyl-L-tyrosine [extracellular] <=> Glycyl-L-tyrosine [periplasm]

106. Glycyl-L-tyrosine transport via ABC system, periplasmatic (GLYTYRabcpp)
   ATP [cytoplasm] + Glycyl-L-tyrosine [periplasm] + H2O [cytoplasm] => ADP [cytoplasm] + Glycyl-L-tyrosine [cytoplasm] + H+ [cytoplasm] + phosphate [cytoplasm]

107. Glycine diffusion extracellular to periplasm (GLYtex)
   Glycine [extracellular] <=> Glycine [periplasm]

108. Water diffusion extracellular to periplasm (H2Otex)
   H2O [extracellular] <=> H2O [periplasm]

109. H2O Transport via Diffusion, periplasmatic (H2Otpp)
   H2O [periplasm] <=> H2O [cytoplasm]

110. Hydrogen sulfide diffusion extracellular to periplasm (H2Stex)
   Hydrogen sulfide [extracellular] <=> Hydrogen sulfide [periplasm]

111. h2s transport (diffusion), periplasmatic (H2Stpp)
   Hydrogen sulfide [periplasm] <=> Hydrogen sulfide [cytoplasm]

112. L-histidine diffusion extracellular to periplasm (HIS_Ltex)
   L-histidine [extracellular] <=> L-histidine [periplasm]

113. L-histidine reversible transport via proton symport, periplasmatic (HISt2rpp)
   H+ [periplasm] + L-histidine [periplasm] <=> H+ [cytoplasm] + L-histidine [cytoplasm]

114. Hypoxanthine diffusion extracellular to periplasm (HXANtex)
   Hypoxanthine [extracellular] <=> Hypoxanthine [periplasm]

115. Hypoxanthine Transport, periplasmatic (HYXNtpp)
   Hypoxanthine [periplasm] <=> Hypoxanthine [cytoplasm]

116. proton diffusion extracellular to periplasm (Htex)
   H+ [extracellular] <=> H+ [periplasm]

117. L-isoleucine diffusion extracellular to periplasm (ILE_Ltex)
   L-isoleucine [extracellular] <=> L-isoleucine [periplasm]

118. L-isoleucine reversible transport via proton symport, periplasmatic (ILEt2rpp)
   H+ [periplasm] + L-isoleucine [periplasm] <=> H+ [cytoplasm] + L-isoleucine [cytoplasm]

119. potassium diffusion extracellular to periplasm (Ktex)
   potassium [extracellular] <=> potassium [periplasm]

120. potassium transport via uniport reversible (facilitated diffusion), periplasmatic (Kt1rpp)
   potassium [periplasm] <=> potassium [cytoplasm]

121. ZN2t4, periplasmatic (ZN2t4pp)
   H+ [periplasm] + potassium [periplasm] + Zinc [cytoplasm] <=> H+ [cytoplasm] + potassium [cytoplasm] + Zinc [periplasm]

122. Zinc diffusion extracellular to periplasm (ZN2tex)
   Zinc [extracellular] <=> Zinc [periplasm]

123. L-lactate diffusion extracellular to periplasm (LAC_Ltex)
   L-lactate [extracellular] <=> L-lactate [periplasm]

124. L-Lactate Reversible Transport via Proton Symport, periplasmatic (L_LACt2rpp)
   H+ [periplasm] + L-lactate [periplasm] <=> H+ [cytoplasm] + L-lactate [cytoplasm]

125. L-leucine diffusion extracellular to periplasm (LEU_Ltex)
   L-leucine [extracellular] <=> L-leucine [periplasm]

126. L-leucine reversible transport via proton symport, periplasmatic (LEUt2rpp)
   H+ [periplasm] + L-leucine [periplasm] <=> H+ [cytoplasm] + L-leucine [cytoplasm]

127. L-lysine diffusion extracellular to periplasm (LYS_Ltex)
   L-lysine [extracellular] <=> L-lysine [periplasm]

128. L-lysine transport out via proton antiport reversible, periplasmatic (LYSt3rpp)
   H+ [periplasm] + L-lysine [cytoplasm] <=> H+ [cytoplasm] + L-lysine [periplasm]

129. Glycodeoxycholic Acid diffusion extracellular to periplasm (M01989tex)
   Glycodeoxycholic Acid [extracellular] <=> Glycodeoxycholic Acid [periplasm]

130. (S)-malate(2-) diffusion extracellular to periplasm (MAL_Ltex)
   L-malate [extracellular] <=> L-malate [periplasm]

131. na1[c]/malate symporter, periplasmatic (MALNAtpp)
   L-malate [periplasm] + Sodium [periplasm] <=> L-malate [cytoplasm] + Sodium [cytoplasm]

132. L-malate reversible transport via proton symport, periplasmatic (MALt2rpp)
   H+ [periplasm] + L-malate [periplasm] <=> H+ [cytoplasm] + L-malate [cytoplasm]

133. L-methionyl-L-alanine diffusion extracellular to periplasm (METALAtex)
   L-methionyl-L-alanine [extracellular] <=> L-methionyl-L-alanine [periplasm]

134. L-methionyl-L-alanine transport via ABC system, periplasmatic (METALAabcpp)
   ATP [cytoplasm] + H2O [cytoplasm] + L-methionyl-L-alanine [periplasm] => ADP [cytoplasm] + H+ [cytoplasm] + L-methionyl-L-alanine [cytoplasm] + phosphate [cytoplasm]

135. L-methionine-R-sulfoxide diffusion extracellular to periplasm (METSOX_R_Ltex)
   L-methionine-R-sulfoxide [extracellular] <=> L-methionine-R-sulfoxide [periplasm]

136. L-methionine R-oxide transport via ABC system, periplasmatic (METSOX2abcpp)
   ATP [cytoplasm] + H2O [cytoplasm] + L-methionine-R-sulfoxide [periplasm] => ADP [cytoplasm] + H+ [cytoplasm] + L-methionine-R-sulfoxide [cytoplasm] + phosphate [cytoplasm]

137. L-Methionine Sulfoxide diffusion extracellular to periplasm (METSOX_S_Ltex)
   L-Methionine Sulfoxide [extracellular] <=> L-Methionine Sulfoxide [periplasm]

138. L-methionine S-oxide transport via ABC system, periplasmatic (METSOX1abcpp)
   ATP [cytoplasm] + H2O [cytoplasm] + L-Methionine Sulfoxide [periplasm] => ADP [cytoplasm] + H+ [cytoplasm] + L-Methionine Sulfoxide [cytoplasm] + phosphate [cytoplasm]

139. D-Methionine diffusion extracellular to periplasm (MET_Dtex)
   D-Methionine [extracellular] <=> D-Methionine [periplasm]

140. D-methionine transport via ABC system, periplasmatic (METDabcpp)
   ATP [cytoplasm] + H2O [cytoplasm] + D-Methionine [periplasm] => ADP [cytoplasm] + H+ [cytoplasm] + D-Methionine [cytoplasm] + phosphate [cytoplasm]

141. L-methionine diffusion extracellular to periplasm (MET_Ltex)
   L-methionine [extracellular] <=> L-methionine [periplasm]

142. L-methionine transport via ABC system, periplasmatic (METabcpp)
   ATP [cytoplasm] + H2O [cytoplasm] + L-methionine [periplasm] => ADP [cytoplasm] + H+ [cytoplasm] + L-methionine [cytoplasm] + phosphate [cytoplasm]

143. magnesium diffusion extracellular to periplasm (MG2tex)
   magnesium [extracellular] <=> magnesium [periplasm]

144. magnesium transport via ABC system, periplasmatic (MG2abcpp)
   ATP [cytoplasm] + H2O [cytoplasm] + magnesium [periplasm] => ADP [cytoplasm] + H+ [cytoplasm] + magnesium [cytoplasm] + phosphate [cytoplasm]

145. magnesium transport in/out via permease (no H+), periplasmatic (MGt5pp)
   magnesium [cytoplasm] <=> magnesium [periplasm]

146. Menaquinone Secretion/ Uptake (Menaquinone 8), periplasmatic (MK8tpp)
   Menaquinone 8 [cytoplasm] <=> Menaquinone 8 [periplasm]

147. Menaquinone 8 diffusion extracellular to periplasm (MQN8tex)
   Menaquinone 8 [extracellular] <=> Menaquinone 8 [periplasm]

148. Mn2+ diffusion extracellular to periplasm (MN2tex)
   Mn2+ [extracellular] <=> Mn2+ [periplasm]

149. manganese transport in via proton symport, periplasmatic (MNt2pp)
   H+ [periplasm] + Mn2+ [periplasm] => H+ [cytoplasm] + Mn2+ [cytoplasm]

150. Sodium diffusion extracellular to periplasm (NA1tex)
   Sodium [extracellular] <=> Sodium [periplasm]

151. nark, periplasmatic (NARKpp)
   Nitrite [cytoplasm] => Nitrite [periplasm]

152. Nitrite diffusion extracellular to periplasm (NO2tex)
   Nitrite [extracellular] <=> Nitrite [periplasm]

153. sodium transport out via proton antiport, periplasmatic (NAt3pp)
   H+ [periplasm] + Sodium [cytoplasm] => H+ [cytoplasm] + Sodium [periplasm]

154. Nicotinamide transport by proton symport reversible, periplasmatic (NCAMt2rpp)
   H+ [cytoplasm] + Nicotinamide [cytoplasm] <=> H+ [periplasm] + Nicotinamide [periplasm]

155. Nicotinamide diffusion extracellular to periplasm (NCAMtex)
   Nicotinamide [extracellular] <=> Nicotinamide [periplasm]

156. Nitrosochloramphenicol diffusion extracellular to periplasm (NCHLPHNCLtex)
   Nitrosochloramphenicol [extracellular] <=> Nitrosochloramphenicol [periplasm]

157. Nitrosochloramphenicol transport, reversible, hypothetical reaction, periplasmatic (tNCAPpp)
   Nitrosochloramphenicol [periplasm] <=> Nitrosochloramphenicol [cytoplasm]

158. Transport of Ammonium ion, periplasmatic (NH4tbpp)
   Ammonium [periplasm] <=> Ammonium [cytoplasm]

159. Ammonium diffusion extracellular to periplasm (NH4tex)
   Ammonium [extracellular] <=> Ammonium [periplasm]

160. nickel diffusion extracellular to periplasm (NI2tex)
   nickel [extracellular] <=> nickel [periplasm]

161. nickel transport via ABC system, periplasmatic (NIabcpp)
   ATP [cytoplasm] + H2O [cytoplasm] + nickel [periplasm] => ADP [cytoplasm] + H+ [cytoplasm] + nickel [cytoplasm] + phosphate [cytoplasm]

162. Nitrazepam, Benzalin, Neozepam diffusion extracellular to periplasm (NZPtex)
   Nitrazepam, Benzalin, Neozepam [extracellular] <=> Nitrazepam, Benzalin, Neozepam [periplasm]

163. Nitrazepam transport, reversible, hypothetical reaction, periplasmatic (tNZPpp)
   Nitrazepam, Benzalin, Neozepam [periplasm] <=> Nitrazepam, Benzalin, Neozepam [cytoplasm]

164. O2 transport in via diffusion, periplasmatic (O2t5ipp)
   O2 [periplasm] => O2 [cytoplasm]

165. O2 diffusion extracellular to periplasm (O2tex)
   O2 [extracellular] <=> O2 [periplasm]

166. Protoheme diffusion extracellular to periplasm (PHEMEtex)
   Protoheme [extracellular] <=> Protoheme [periplasm]

167. Heme transport via ABC system, periplasmatic (HEMEtipp)
   ATP [cytoplasm] + H2O [cytoplasm] + Protoheme [periplasm] => ADP [cytoplasm] + H+ [cytoplasm] + Protoheme [cytoplasm] + phosphate [cytoplasm]

168. L-phenylalanine diffusion extracellular to periplasm (PHE_Ltex)
   L-phenylalanine [extracellular] <=> L-phenylalanine [periplasm]

169. L-phenylalanine reversible transport via proton symport, periplasmatic (PHEt2rpp)
   H+ [periplasm] + L-phenylalanine [periplasm] <=> H+ [cytoplasm] + L-phenylalanine [cytoplasm]

170. Pimelate diffusion extracellular to periplasm (PIMEtex)
   Pimelate [extracellular] <=> Pimelate [periplasm]

171. pimelate transport via diffusion, reversible, periplasmatic (PIMEtrpp)
   Pimelate [periplasm] <=> Pimelate [cytoplasm]

172. Transport of Orthophosphate, periplasmatic (PIt6bpp)
   H+ [periplasm] + phosphate [periplasm] <=> H+ [cytoplasm] + phosphate [cytoplasm]

173. hydrogenphosphate diffusion extracellular to periplasm (PItex)
   phosphate [extracellular] <=> phosphate [periplasm]

174. (R)-Pantothenate diffusion extracellular to periplasm (PNTO_Rtex)
   (R)-Pantothenate [extracellular] <=> (R)-Pantothenate [periplasm]

175. Pantothenate sodium symporter, periplasmatic (PNTOt4pp)
   Sodium [periplasm] + (R)-Pantothenate [periplasm] => Sodium [cytoplasm] + (R)-Pantothenate [cytoplasm]

176. Diphosphate export via proton symport, periplasmatic (PPIt2epp)
   H+ [cytoplasm] + Diphosphate [cytoplasm] => H+ [periplasm] + Diphosphate [periplasm]

177. Diphosphate diffusion extracellular to periplasm (PPItex)
   Diphosphate [extracellular] <=> Diphosphate [periplasm]

178. L-proline diffusion extracellular to periplasm (PRO_Ltex)
   L-proline [extracellular] <=> L-proline [periplasm]

179. Transport of Proline via Pat4, periplasmatic (PROPAT4tepp)
   L-proline [periplasm] <=> L-proline [cytoplasm]

180. L-proline transport via ABC system, periplasmatic (PROabcpp)
   ATP [cytoplasm] + H2O [cytoplasm] + L-proline [periplasm] => ADP [cytoplasm] + H+ [cytoplasm] + phosphate [cytoplasm] + L-proline [cytoplasm]

181. L proline transport in via proton symport, periplasmatic (PROt2pp)
   H+ [periplasm] + L-proline [periplasm] => H+ [cytoplasm] + L-proline [cytoplasm]

182. Na+/Proline-L Symporter, periplasmatic (PROt4pp)
   Sodium [periplasm] + L-proline [periplasm] => Sodium [cytoplasm] + L-proline [cytoplasm]

183. Putrescine diffusion extracellular to periplasm (PTRCtex)
   Putrescine [extracellular] <=> Putrescine [periplasm]

184. putrescine transport in via proton symport, periplasmatic (PTRCt2pp)
   H+ [periplasm] + Putrescine [periplasm] => H+ [cytoplasm] + Putrescine [cytoplasm]

185. Pyridoxine diffusion extracellular to periplasm (PYDXNtex)
   Pyridoxine [extracellular] <=> Pyridoxine [periplasm]

186. Pyridoxine transport via ECF transporter, periplasmatic (PYDXNabcpp)
   ATP [cytoplasm] + H2O [cytoplasm] + Pyridoxine [periplasm] => ADP [cytoplasm] + H+ [cytoplasm] + phosphate [cytoplasm] + Pyridoxine [cytoplasm]

187. pyruvate diffusion extracellular to periplasm (PYRtex)
   Pyruvate [extracellular] <=> Pyruvate [periplasm]

188. Transport of Pyruvate Reversible via Proton Symport, periplasmatic (PYRt2rpp)
   H+ [periplasm] + Pyruvate [periplasm] <=> H+ [cytoplasm] + Pyruvate [cytoplasm]

189. Riboflavin diffusion extracellular to periplasm (RIBFLVtex)
   Riboflavin [extracellular] <=> Riboflavin [periplasm]

190. riboflavin transport in via proton symport reversible, periplasmatic (RIBFLVt2rpp)
   H+ [periplasm] + Riboflavin [periplasm] <=> H+ [cytoplasm] + Riboflavin [cytoplasm]

191. L-serine diffusion extracellular to periplasm (SER_Ltex)
   L-serine [extracellular] <=> L-serine [periplasm]

192. Major Facilitator (Mfs) Tcdb:2.A.18.8.1, periplasmatic (r2471pp)
   H+ [periplasm] + L-serine [periplasm] => H+ [cytoplasm] + L-serine [cytoplasm]

193. Major Facilitator (Mfs) Tcdb:2.A.1.44.1, periplasmatic (r2526pp)
   L-serine [periplasm] <=> L-serine [cytoplasm]

194. sulfate diffusion extracellular to periplasm (SO4tex)
   sulfate [extracellular] <=> sulfate [periplasm]

195. sulfate transport in via proton symport, periplasmatic (SO4t2pp)
   H+ [periplasm] + sulfate [periplasm] <=> H+ [cytoplasm] + sulfate [cytoplasm]

196. Spermidine diffusion extracellular to periplasm (SPMDtex)
   Spermidine [extracellular] <=> Spermidine [periplasm]

197. spermidine transport via ABC system, periplasmatic (SPMDabcpp), EC 3.6.3.31
   ATP [cytoplasm] + H2O [cytoplasm] + Spermidine [periplasm] => ADP [cytoplasm] + H+ [cytoplasm] + phosphate [cytoplasm] + Spermidine [cytoplasm]

198. Succinate diffusion extracellular to periplasm (SUCCtex)
   Succinate [extracellular] <=> Succinate [periplasm]

199. succinate transport via proton symport, periplasmatic (SUCCt2rpp)
   H+ [periplasm] + Succinate [periplasm] <=> H+ [cytoplasm] + Succinate [cytoplasm]

200. Taurine diffusion extracellular to periplasm (TAURtex)
   Taurine [extracellular] <=> Taurine [periplasm]

201. Taurocholate diffusion extracellular to periplasm (TCHOLAtex)
   taurocholate [extracellular] <=> taurocholate [periplasm]

202. taurochenodeoxycholate diffusion extracellular to periplasm (TDCHOLAtex)
   taurochenodeoxycholate [extracellular] <=> taurochenodeoxycholate [periplasm]

203. Taurodeoxycholic acid diffusion extracellular to periplasm (TDECHOLAtex)
   Taurodeoxycholic acid [extracellular] <=> Taurodeoxycholic acid [periplasm]

204. Thiamin diffusion extracellular to periplasm (THMtex)
   Thiamin [extracellular] <=> Thiamin [periplasm]

205. Thiamine Transport in via Proton Antiport, periplasmatic (THMt3pp)
   H+ [cytoplasm] + Thiamin [periplasm] <=> H+ [periplasm] + Thiamin [cytoplasm]

206. Thymidine diffusion extracellular to periplasm (THYMDtex)
   Thymidine [extracellular] <=> Thymidine [periplasm]

207. Thymidine Transport in via Proton Symport Reversible, periplasmatic (THMDt2rpp)
   H+ [periplasm] + Thymidine [periplasm] <=> H+ [cytoplasm] + Thymidine [cytoplasm]

208. Urea diffusion extracellular to periplasm (UREAtex)
   Urea [extracellular] <=> Urea [periplasm]

209. Urea Transport via Facilitate Diffusion, periplasmatic (UREAtpp)
   Urea [periplasm] <=> Urea [cytoplasm]

210. L-valine diffusion extracellular to periplasm (VAL_Ltex)
   L-valine [extracellular] <=> L-valine [periplasm]

211. L-valine reversible transport via proton symport, periplasmatic (VALt2rpp)
   H+ [periplasm] + L-valine [periplasm] <=> H+ [cytoplasm] + L-valine [cytoplasm]